Styrene degradation in Fusobacterium nucleatum subsp. nucleatum ChDC F316
Subsystem of 1307428.4 (emmamglass/PATHGENN), a genome-scale metabolic model of Fusobacterium nucleatum subsp. nucleatum ChDC F316. It holds 3 reactions and 5 genes.
The model file names no subsystems; reactions are grouped by the subsystem or pathway that their identifiers have in BiGG, VMH, KEGG or MetaCyc, so a group may be only a fragment of its pathway.
The model names genes by KEGG entries, such as vei:Veis_0353. These are probably homologs, not this organism's own genes.

1. Acrylamidase (rxn38278_c), EC 3.5.1.4
   Acrylamide + H2O → NH3 + Acrylate  (cytosol)
   Genes: vei:Veis_0353 or lagg:B0E33_10030

2. rxn03799 (rxn03799_c), EC 2.8.3.12
   Acetyl-CoA + Acrylate ⇌ Acetate + Acrylyl-CoA  (cytosol)
   Genes: fnu:FN0202 or fnu:FN0203

3. rxn03798 (rxn03798_c), EC 2.8.3.1
   Acetate + Lactoyl-CoA ⇌ Acetyl-CoA + L-Lactate  (cytosol)
   Genes: fnu:FN0814

Genes: fnu:FN0202, fnu:FN0203, fnu:FN0814, vei:Veis_0353, lagg:B0E33_10030